TCA cycle in an organism or community that the file does not name
Subsystem of microbacterium_CSC_031_model annotated_curated (pnnl-predictive-phenomics/concerto), a genome-scale metabolic model of an organism or community that the file does not name. It holds 3 reactions.
The model file names no subsystems; reactions are grouped by the subsystem or pathway that their identifiers have in BiGG, VMH, KEGG or MetaCyc, so a group may be only a fragment of its pathway.

reaction | equation | compartment | EC | gene rule | PMID
R_PC: Pyruvate carboxylase | ATP [C_c] + Bicarbonate [cytosol] + Pyruvate [C_c] → ADP [C_c] + H+ [cytosol] + Oxaloacetate [C_c] + Phosphate [C_c] | several | 6.4.1.1 | - | -
R_PDHcr: Pyruvate dehydrogenase (dihydrolipoamide dehydrogenase) reversible | Dihydrolipoamide [C_c] + NAD+ [C_c] → H+ [cytosol] + Lipoamide [C_c] + NADH [C_c] | several | 1.8.1, 1.8.1.4 | - | -
R_AKGDa: Oxoglutarate dehydrogenase (lipoamide) | 2-Oxoglutarate [C_c] + H+ [cytosol] + Lipoamide [C_c] ⇌ CO2 [C_c] + S Succinyldihydrolipoamide [C_c] | several | 1.2.4.2 | - | -